# Quorum sensing - Pseudomonas aeruginosa LES431
KEGG pathway pael02024
Organism: Pseudomonas aeruginosa LES431 (Prokaryotes > Bacteria > other Gammaproteobacteria > Pseudomonas)
Genes are placed on KEGG's reference pathway by orthology. The organism may not use every step.
Class: Cellular Processes > Cellular community - prokaryotes

Quorum sensing (QS) is a regulatory system that allows bacteria to share information about cell density and adjust gene expression accordingly. All QS bacteria produce and release chemical signal molecules called autoinducers (AIs) that increase in concentration as a function of cell density. The most commonly studied AIs belong to one of the following three categories: acylated homoserine lactones, also referred to as AI-1, used by Gram-negative bacteria; peptide signals, used by Gram-positive bacteria; and AI-2, used by both Gram-negative and Gram-positive bacteria. QS can be divided into at least 4 steps: production of AIs by the bacterial cell; release of AIs, either actively or passively, into the surrounding environment; recognition of AIs by specific receptors; and leading to changes in gene regulation once they exceed a threshold concentration. The processes controlled by QS include virulence, competence, conjugation, antibiotic production, motility, sporulation, and biofilm formation.

Interactions and regulation (reference wiring, genes placed by orthology)
  T223_20340 [lasI] is linked to T223_20350 [lasR] via N-3-Oxo-dodecanoyl-L-homoserine lactone.
  T223_20350 [lasR] induces expression of T223_20340 [lasI], T223_13295 [pqsH], T223_22115 [pqsA], T223_22110 [pqsB], T223_22105 [pqsC], T223_22100 [pqsD], T223_22095 [pqsE], T223_03085 [trpE]/T223_22090 [trpE], T223_03205 [trpG]/T223_22085 [trpG], T223_22080 [mvfR], T223_07650 [rhlI] and T223_07645 [rhlR].
  T223_20350 [lasR] acts indirectly on T223_17645 [lasA], T223_06195 [lasB], T223_13985 [lecA] and T223_13990 [lecB].
  T223_22080 [mvfR] induces expression of T223_22115 [pqsA], T223_22110 [pqsB], T223_22105 [pqsC], T223_22100 [pqsD], T223_22095 [pqsE], T223_03085 [trpE]/T223_22090 [trpE], T223_03205 [trpG]/T223_22085 [trpG], T223_22080 [mvfR], T223_07650 [rhlI] and T223_07645 [rhlR].
  T223_22080 [mvfR] acts indirectly on T223_17645 [lasA], T223_06195 [lasB], T223_13985 [lecA] and T223_13990 [lecB].
  T223_07650 [rhlI] is linked to T223_07645 [rhlR] via N-Butyryl-L-homoserine lactone.
  T223_07645 [rhlR] represses expression of T223_22115 [pqsA], T223_22110 [pqsB], T223_22105 [pqsC], T223_22100 [pqsD], T223_22095 [pqsE], T223_03085 [trpE]/T223_22090 [trpE], T223_03205 [trpG]/T223_22085 [trpG] and T223_22080 [mvfR].
  T223_07645 [rhlR] induces expression of T223_07650 [rhlI], T223_07645 [rhlR], T223_07635 [rhlA], T223_07640 [rhlB] and T223_21410 [rfbF].
  T223_07645 [rhlR] acts indirectly on T223_17645 [lasA], T223_06195 [lasB], T223_13985 [lecA] and T223_13990 [lecB].
  T223_07645 [rhlR] induces expression of T223_03705 [phzA_B]/T223_17500 [phzA_B]/T223_17505 [phzA_B], T223_03695 [aroF] group (T223_03695 [aroF], T223_10700 [aroF], T223_11210 [aroF], T223_17495 [aroF], T223_18305 [aroF]), T223_03690 [phzD]/T223_17490 [phzD], T223_17485 [phzE], T223_17480 [phzF] and T223_03675 [phzG]/T223_17475 [phzG].
  T223_14445 [qseC]/T223_26420 [qseC] activates T223_14450 [qseB]/T223_26415 [qseB] and T223_18890 [kdpE] by phosphorylation.
  T223_01370 [crp]/T223_03220 [crp]/T223_11390 [crp] induces expression of T223_30150 [zur].

Genes
  T223_27290: RNA chaperone Hfq [K03666]
  T223_20340: acyl-homoserine-lactone synthase [K13060; EC 2.3.1.184]
  T223_20350: LuxR family transcriptional regulator [K18304]
  T223_03085: anthranilate synthase subunit I [K01657; EC 4.1.3.27]
  T223_22090: anthranilate synthase [K01657; EC 4.1.3.27]
  T223_03205: anthranilate synthase subunit II [K01658; EC 4.1.3.27]
  T223_22085: anthranilate synthase subunit II [K01658; EC 4.1.3.27]
  T223_22115: CoA ligase [K18000; EC 6.2.1.32]
  T223_22110: PqsB [K18001; EC 2.3.1.230]
  T223_22105: PqsC [K18002; EC 2.3.1.230]
  T223_22100: 3-oxoacyl-ACP synthase [K18003; EC 2.3.1.262]
  T223_22095: hypothetical protein [K20257; EC 3.1.2.32]
  T223_13295: monooxygenase [K17940; EC 1.14.13.182]
  T223_22080: transcriptional regulator [K19735]
  T223_07650: acyl-homoserine-lactone synthase [K13061; EC 2.3.1.184]
  T223_07645: LuxR family transcriptional regulator [K18099]
  T223_07635: rhamnosyltransferase [K18100; EC 2.4.1.-]
  T223_07640: glycosyl transferase family 1 [K18101; EC 2.4.1.-]
  T223_21410: dTDP-rhamnosyl transferase [K12990; EC 2.4.1.-]
  T223_17645: peptidase M23 [K08642; EC 3.4.24.-]
  T223_06195: peptidase M4 [K01399; EC 3.4.24.26]
  T223_13985: PA-I galactophilic lectin [K20258]
  T223_13990: hypothetical protein [K20259]
  T223_03705: phenazine biosynthesis protein [K20260]
  T223_17500: phenazine biosynthesis protein [K20260]
  T223_17505: phenazine biosynthesis protein [K20260]
  T223_03695: phospho-2-dehydro-3-deoxyheptonate aldolase [K01626; EC 2.5.1.54]
  T223_10700: phospho-2-dehydro-3-deoxyheptonate aldolase [K01626; EC 2.5.1.54]
  T223_11210: phospho-2-dehydro-3-deoxyheptonate aldolase [K01626; EC 2.5.1.54]
  T223_17495: phospho-2-dehydro-3-deoxyheptonate aldolase [K01626; EC 2.5.1.54]
  T223_18305: phospho-2-dehydro-3-deoxyheptonate aldolase [K01626; EC 2.5.1.54]
  T223_03690: isochorismatase [K20261; EC 3.3.2.15]
  T223_17490: isochorismatase [K20261; EC 3.3.2.15]
  T223_17485: anthranilate synthase [K13063; EC 2.6.1.86]
  T223_17480: 2,3-dihydro-3-hydroxyanthranilate isomerase [K06998; EC 5.3.3.17]
  T223_03675: phenazine biosynthesis protein [K20262; EC 1.10.3.16]
  T223_17475: phenazine biosynthesis protein [K20262; EC 1.10.3.16]
  T223_14445: sensor histidine kinase [K07645; EC 2.7.13.3]
  T223_26420: ATPase [K07645; EC 2.7.13.3]
  T223_14450: transcriptional regulator [K07666]
  T223_26415: transcriptional regulator [K07666]
  T223_18890: Fis family transcriptional regulator [K07667]
  T223_26565: amino acid permease [K20265]
  T223_23580: antibiotic biosynthesis monooxygenase [K11530; EC 5.3.1.32]
  T223_21380: LuxR family transcriptional regulator [K18098]
  T223_01100: spermidine/putrescine ABC transporter substrate-binding protein [K02055]
  T223_03050: spermidine/putrescine ABC transporter substrate-binding protein [K02055]
  T223_03060: spermidine/putrescine ABC transporter substrate-binding protein [K02055]
  T223_09125: ABC transporter substrate-binding protein [K02055]
  T223_27500: spermidine/putrescine ABC transporter substrate-binding protein [K02055]
  T223_03070: polyamine ABC transporter permease [K02053]
  T223_09110: ABC transporter permease [K02053]
  T223_03065: polyamine ABC transporter substrate-binding protein [K02054]
  T223_09115: ABC transporter permease [K02054]
  T223_03055: spermidine/putrescine ABC transporter ATP-binding protein [K02052]
  T223_09105: spermidine/putrescine ABC transporter ATP-binding protein [K02052]
  T223_08525: Aliphatic amidase expression-regulating protein [K01999]
  T223_21700: amino acid ABC transporter substrate-binding protein [K01999]
  T223_27125: ABC transporter [K01999]
  T223_21705: branched-chain amino acid transporter permease subunit LivH [K01997]
  T223_27120: branched-chain amino acid transporter permease subunit LivH [K01997]
  livM (T223_21710): leucine/isoleucine/valine transporter permease subunit [K01998]
  T223_27115: branched-chain amino acid ABC transporter permease [K01998]
  livG (T223_21715): amino acid ABC transporter ATP-binding protein [K01995]
  livG (T223_27110): amino acid ABC transporter ATP-binding protein [K01995]
  T223_21720: amino acid ABC transporter ATPase [K01996]
  T223_27105: amino acid ABC transporter ATPase [K01996]
  T223_08540: fucose-binding lectin PA-IIL [K20277]
  T223_08860: long-chain fatty acid--CoA ligase [K01897; EC 6.2.1.3]
  T223_08865: long-chain fatty acid--CoA ligase [K01897; EC 6.2.1.3]
  T223_18990: AMP-binding acetyl-CoA synthetase [K01897; EC 6.2.1.3]
  T223_01370: Crp/Fnr family transcriptional regulator [K10914]
  T223_03220: transcriptional regulator [K10914]
  T223_11390: transcriptional regulator [K10914]
  T223_30150: Fur family transcriptional regulator [K09823]
  T223_04545: GTP cyclohydrolase [K01497; EC 3.5.4.25]
  ribD (T223_04500): diaminohydroxyphosphoribosylaminopyrimidine deaminase [K11752; EC 3.5.4.26, 1.1.1.193]
  T223_08745: membrane protein [K09936]
  T223_26625: membrane protein [K09936]
  T223_03725: RND transporter MFP subunit [K18306]
  T223_03720: acriflavine resistance protein [K18307]
  T223_02160: multidrug transporter [K18139]
  T223_05310: RND transporter [K18139]
  T223_13460: multidrug transporter [K18139]
  T223_14215: RND transporter [K18139]
  T223_14885: RND transporter [K18139]
  T223_28380: multidrug RND transporter [K18139]
  T223_30500: insertase [K03217]
  T223_03370: preprotein translocase subunit SecE [K03073]
  T223_26270: preprotein translocase subunit SecG [K03075]
  secY (T223_03535): preprotein translocase subunit SecY [K03076]
  T223_05665: preprotein translocase subunit YajC [K03210]
  secA (T223_24425): preprotein translocase subunit SecA [K03070; EC 7.4.2.8]
  T223_01885: cell division protein FtsY [K03110]
  T223_28210: preprotein translocase subunit SecB [K03071]
  T223_06080: signal recognition particle protein Srp54 [K03106; EC 3.6.5.4]
  T223_08750: phospholipase
